One subsystem of 712888.0 (lanl/friendlyNets), a genome-scale metabolic model of Actinobaculum sp. oral taxon 183: 6 reactions and 6 genes.
The model file names no subsystems; reactions are grouped by the subsystem or pathway that their identifiers have in BiGG, VMH, KEGG or MetaCyc, so a group may be only a fragment of its pathway.

1. ATP phosphohydrolase (molybdate-importing), EC 3.6.3.29, 3.A.1.8.-
   Molybdate [extracellular space] + H2O [cytosol] + ATP [cytosol] → Molybdate [cytosol] + ADP [cytosol] + Phosphate [cytosol] + H+ [cytosol]
   Genes: ERH19133.1

2. adenylyl-molybdopterin:molybdate molybdate transferase (AMP-forming), EC 2.10.1.1
   5'-O-{[({[(5aR,8R,9aR)-2-amino-4-oxo-6-sulfanyl-7-sulfido-3,5,5a,8,9a,10-hexahydro-4H-pyrano[3,2-g]pteridin-8-yl]methoxy}phosphinato)oxy]phosphinato}adenosine + H+ + Molybdate → Mo-molybdopterin + H2O + AMP  (cytosol)
   Genes: ERH17659.1

3. adenylyltransferase and sulfurtransferase MOCS3, EC 2.7.7.80
   Carboxyadenylated-MPT-synthases + PPi → MPT-Synthases + ATP  (cytosol)
   Genes: ERH20230.1

4. rxn45425_c0, EC 4.1.99.22
   A(H2) + S-Adenosyl-L-methionine + GTP ⇌ 5'-Deoxyadenosine + an oxidized electron carrier + (8S)-3',8-cyclo-7,8-dihydroguanosine 5'-triphosphate + L-Methionine + H+  (cytosol)
   Genes: ERH20237.1

5. rxn45996_c0, EC 4.6.1.17
   H2O + (8S)-3',8-cyclo-7,8-dihydroguanosine 5'-triphosphate ⇌ 8-amino-2,12,12-trihydroxy-4,4a,5a,6,9,10,11,11a,12,12a-decahydro-[1,3,2]dioxaphosphinino[4',5':5,6]pyrano[3,2-g]pteridine 2-oxide + PPi  (cytosol)
   Genes: ERH17658.1

6. ATP:molybdopterin adenylyltransferase, EC 2.7.7.75
   Molybdopterin + ATP ⇌ PPi + 5'-O-{[({[(5aR,8R,9aR)-2-amino-4-oxo-6-sulfanyl-7-sulfido-3,5,5a,8,9a,10-hexahydro-4H-pyrano[3,2-g]pteridin-8-yl]methoxy}phosphinato)oxy]phosphinato}adenosine  (cytosol)
   Genes: ERH20234.1

Subsystem: molybdenum cofactor biosynthesis